One subsystem of AGORA2 Pseudomonas fluorescens A506, a genome-scale metabolic model of Pseudomonas fluorescens A506, version 2.01: 7 reactions and 5 genes.
Reactions are grouped by the subsystem they have in other AGORA2 strains.

1. galactonate dehydratase, EC 4.2.1.6
   D-Galactonate -> 2-Dehydro-3-deoxy-D-galactonate + H2O  (cytoplasm)
   Genes: PFLA506_RS00160

2. 2-dehydro-3-deoxygalactonokinase, EC 2.7.1.58
   2-Dehydro-3-deoxy-D-galactonate + ATP -> 2-Dehydro-3-deoxy-D-galactonate 6-phosphate + ADP + H+  (cytoplasm)
   Genes: PFLA506_RS00150

3. 2-dehydro-3-deoxy-6-phosphogalactonate aldolase, EC 4.1.2.21
   2-Dehydro-3-deoxy-D-galactonate 6-phosphate <-> Glyceraldehyde 3-phosphate + Pyruvate  (cytoplasm)
   Genes: PFLA506_RS00155

4. Galactokinase, EC 2.7.1.6
   ATP + D-Galactose -> ADP + D-galactopyranose 1-phosphate + H+  (cytoplasm)

5. UDPglucose-Hexose-1-Phosphate Uridylyltransferase, EC 2.7.7.12
   D-galactopyranose 1-phosphate + UDPglucose <-> D-Glucose 1-phosphate + UDP-D-galactose(2-)  (cytoplasm)

6. UTP-Glucose-1-Phosphate Uridylyltransferase, EC 2.7.7.9
   D-Glucose 1-phosphate + H+ + UTP <-> Diphosphate + UDPglucose  (cytoplasm)
   Genes: PFLA506_RS13570

7. UDPglucose 4-Epimerase, EC 5.1.3.2
   UDPglucose <-> UDP-D-galactose(2-)  (cytoplasm)
   Genes: PFLA506_RS08450

Genes: PFLA506_RS00150, PFLA506_RS00155, PFLA506_RS00160, PFLA506_RS13570, PFLA506_RS08450

Subsystem: Galactose metabolism